Tyrosine metabolism in Kluyvera ascorbata ATCC 33433
Subsystem of AGORA 1.03 Kluyvera ascorbata ATCC 33433, a genome-scale metabolic model of Kluyvera ascorbata ATCC 33433. It holds 16 reactions and 33 genes.

1. 3, 4-Dihydroxyphenylethyleneglycol:NAD+ Oxidoreductase, EC 1.1.1.1
   3,4-Dihydroxymandelaldehyde + H+ + NADH ⇌ 3,4-Dihydroxyphenylethyleneglycol + NAD+  (cytosol)
   Genes: g.241367.CDS.4096 or g.241367.CDS.3209 or g.241367.CDS.3105 or g.241367.CDS.648 or g.241367.CDS.4133 or g.241367.CDS.1804 or g.241367.CDS.2620 or g.241367.CDS.4413

2. 3-Hydroxy-L-Tyrosine Carboxy-Lyase, EC 4.1.1.28
   L-dopa + H+ → CO2 + dopaminium(1+)  (cytosol)
   Genes: g.241367.CDS.3802

3. 3-Hydroxyphenylacetate,NADH:oxygen oxidoreductase (3-hydroxylating)
   3-Hydroxyphenylacetate + H+ + NADH + O2 → (3,4-dihydroxyphenyl)acetate + H2O + NAD+  (cytosol)
   Genes: g.241367.CDS.3477

4. 3,4-dihydroxyphenylacetate 2,3-dioxygenase, EC 1.13.11.15
   (3,4-dihydroxyphenyl)acetate + O2 → 5-Carboxymethyl-2-hydroxymuconate semialdehyde + H+  (cytosol)
   Genes: g.241367.CDS.3267 or g.241367.CDS.3267

5. 4 carboxy 2 hydroxymuconate 6 semialdehyde dehydrogenase
   5-Carboxymethyl-2-hydroxymuconate semialdehyde + H2O + NAD+ → 5-Carboxymethyl-2-hydroxymuconate + 2 H+ + NADH  (cytosol)
   Genes: g.241367.CDS.3620

6. 5 carboxymethyl 2 hydroxymuconate delta isomerase
   5-Carboxymethyl-2-hydroxymuconate ⇌ 5-Carboxy-2-oxohept-3-enedioate  (cytosol)
   Genes: g.241367.CDS.3352

7. 5 carboxy 2 oxohept 3 enedioate decarboxylation
   5-Carboxy-2-oxohept-3-enedioate + H+ → 2-Hydroxyhepta-2-4-dienedioate + CO2  (cytosol)
   Genes: g.241367.CDS.3736

8. 2-hydroxyhepta-2,4-diene-1,7-dioate isomerase
   2-Hydroxyhepta-2-4-dienedioate ⇌ 2-Oxohept-3-ene-1,7-dioate  (cytosol)
   Genes: g.241367.CDS.3736

9. 2-oxo-hept-3-ene-1,7-dioate hydratase, EC 4.2.1.-
   2-Oxohept-3-ene-1,7-dioate + H2O → 2,4-Dihydroxyhept-2-enedioate  (cytosol)
   Genes: g.241367.CDS.4301

10. 4-hydroxyphenylacetate,nadh[c]:oxygen oxidoreductase (3-hydroxylating)
   4-hydroxyphenylacetate + H+ + NADH + O2 → (3,4-dihydroxyphenyl)acetate + H2O + NAD+  (cytosol)
   Genes: g.241367.CDS.3477

11. prephenate dehydrogenase, EC 1.3.1.12
   NAD+ + Prephenate → 3-(4-hydroxyphenyl)pyruvate + CO2 + NADH  (cytosol)
   Genes: g.241367.CDS.2321

12. 4-Hydroxyphenylpyruvate:Oxygen Oxidoreductase, EC 1.13.11.27
   3-(4-hydroxyphenyl)pyruvate + O2 → CO2 + homogentisate  (cytosol)
   Genes: (g.241367.CDS.3927 or g.241367.CDS.3133) or (g.241367.CDS.3927 or g.241367.CDS.3133)

13. Tyrosine Transaminase, EC 2.6.1.1, 2.6.1.5, 2.6.1.57
   2-Oxoglutarate + L-tyrosine ⇌ 3-(4-hydroxyphenyl)pyruvate + L-glutamate(1-)  (cytosol)
   Genes: (g.241367.CDS.2224 or g.241367.CDS.1359 or g.241367.CDS.4498 or g.241367.CDS.4076 or g.241367.CDS.1102 or g.241367.CDS.4021 or g.241367.CDS.681 or g.241367.CDS.109 or g.241367.CDS.19 or g.241367.CDS.3173 or g.241367.CDS.2546 or g.241367.CDS.1005) or g.241367.CDS.3956 or (g.241367.CDS.2202 and unknown gene)

14. PrephenateNADP+ oxidoreductase(decarboxylating), EC 1.3.1.13
   NADP+ + Prephenate → 3-(4-hydroxyphenyl)pyruvate + CO2 + NADPH  (cytosol)
   Genes: g.241367.CDS.2321

15. L-Tyrosine Carboxy-Lyase, EC 4.1.1.25, 4.1.1.28
   H+ + L-tyrosine → CO2 + tyraminium  (cytosol)
   Genes: g.241367.CDS.3802

16. Tyramine:Oxygen Oxidoreductase (Deaminating) (Flavin-Containing) (Cytosol), EC 1.4.3.21, 1.4.3.22, 1.4.3.4
   H2O + O2 + tyraminium → (4-hydroxyphenyl)acetaldehyde + Hydrogen peroxide + Ammonium  (cytosol)
   Genes: g.241367.CDS.4176

Genes: g.241367.CDS.4096, g.241367.CDS.3209, g.241367.CDS.3105, g.241367.CDS.648, g.241367.CDS.4133, g.241367.CDS.1804, g.241367.CDS.2620, g.241367.CDS.4413, g.241367.CDS.3927, g.241367.CDS.3133, g.241367.CDS.3802, g.241367.CDS.3477, g.241367.CDS.3620, g.241367.CDS.3736, g.241367.CDS.3352, g.241367.CDS.3267, g.241367.CDS.4301, g.241367.CDS.2321, g.241367.CDS.4176, g.241367.CDS.2224, g.241367.CDS.1359, g.241367.CDS.4498, g.241367.CDS.4076, g.241367.CDS.1102, g.241367.CDS.4021, g.241367.CDS.681, g.241367.CDS.109, g.241367.CDS.19, g.241367.CDS.3173, g.241367.CDS.2546, g.241367.CDS.1005, g.241367.CDS.3956, g.241367.CDS.2202